Pathway: Nicotinate and nicotinamide metabolism - Methanosphaera sp. BMS
KEGG pathway metb00760
Organism: Methanosphaera sp. BMS (Prokaryotes > Archaea > Methanobacteriota > Methanosphaera)
Projected from a reference pathway through KEGG orthologs, so not all of it need apply to this organism.
Only part of this genome's gene assignments is listed here.
Class: Metabolism > Metabolism of cofactors and vitamins

## NAD biosynthesis, aspartate => quinolinate => NAD (module M00115, partly present)
1. L-Aspartate => Iminoaspartate. L-Aspartate + NAD+ <=> Iminoaspartate + NADH + H+ (R07410, EC 1.4.1.21). Catalysed by aspartate dehydrogenase: AW729_10035. Alternatively: L-Aspartate + NADP+ <=> Iminoaspartate + NADPH + H+ (R07407, EC 1.4.1.21). Catalysed by aspartate dehydrogenase: AW729_10035.
2. Iminoaspartate => Quinolinate. Quinolinate + 2 H2O + Orthophosphate <=> Iminoaspartate + Glycerone phosphate (R04292, EC 2.5.1.72). Catalysed by quinolinate synthase: AW729_04575.
3. Quinolinate => Nicotinate D-ribonucleotide. Nicotinate D-ribonucleotide + Diphosphate + CO2 <=> Quinolinate + 5-Phospho-alpha-D-ribose 1-diphosphate (R03348, EC 2.4.2.19). Catalysed by nicotinate-nucleotide pyrophosphorylase (carboxylating): AW729_05000.
4. Nicotinate D-ribonucleotide <=> Deamino-NAD+. ATP + Nicotinate D-ribonucleotide <=> Diphosphate + Deamino-NAD+ (R03005, EC 2.7.7.1). Catalysed by nicotinamide-nucleotide adenylyltransferase: AW729_04925.
5. Deamino-NAD+ => NAD+. ATP + Deamino-NAD+ + Ammonia <=> AMP + Diphosphate + NAD+ (R00189, EC 6.3.1.5). Catalysed by NAD+ synthase: AW729_06260.

## Further reactions
- Nicotinate D-ribonucleotide => Nicotinate D-ribonucleoside. Nicotinate D-ribonucleotide + H2O <=> Nicotinate D-ribonucleoside + Orthophosphate (R03346, EC 3.1.3.5). Catalysed by 5'/3'-nucleotidase: AW729_07235.
- Deamino-NAD+ => Nicotinate D-ribonucleotide. Deamino-NAD+ + H2O <=> AMP + Nicotinate D-ribonucleotide (R03004, EC 3.6.1.22). Catalysed by NAD+ diphosphatase: AW729_01715.
- NAD+ => Nicotinamide D-ribonucleotide. NAD+ + H2O <=> AMP + Nicotinamide D-ribonucleotide (R00103, EC 3.6.1.22). Catalysed by NAD+ diphosphatase: AW729_01715.
- Nicotinamide D-ribonucleotide <=> NAD+. ATP + Nicotinamide D-ribonucleotide <=> Diphosphate + NAD+ (R00137, EC 2.7.7.1). Catalysed by nicotinamide-nucleotide adenylyltransferase: AW729_04925.
- NAD+ => NADP+. ATP + NAD+ <=> ADP + NADP+ (R00104, EC 2.7.1.23). Catalysed by NAD+ kinase: AW729_08425, AW729_08880.
- Nicotinamide D-ribonucleotide => Nicotinamide-beta-riboside. Nicotinamide D-ribonucleotide + H2O <=> Nicotinamide-beta-riboside + Orthophosphate (R02323, EC 3.1.3.5). Catalysed by 5'/3'-nucleotidase: AW729_07235.
